Pathway: Amino sugar and nucleotide sugar metabolism - Xanthomonas sp. CFBP 8443
KEGG pathway xaf00520
Organism: Xanthomonas sp. CFBP 8443 (Prokaryotes > Bacteria > other Gammaproteobacteria > Xanthomonas)
Projected from a reference pathway through KEGG orthologs, so not all of it need apply to this organism.
Only part of this genome's gene assignments is listed here.
Class: Metabolism > Glycan biosynthesis and metabolism

[UDP-MurNAc biosynthesis, Fru-6P => UDP-MurNAc (module M00995, complete in this genome)]
1) D-Fructose 6-phosphate => D-Glucosamine 6-phosphate. Reaction R00768.
2) D-Glucosamine 6-phosphate <=> alpha-D-Glucosamine 1-phosphate. Reaction R02060.
3) alpha-D-Glucosamine 1-phosphate => N-Acetyl-alpha-D-glucosamine 1-phosphate. Acetyl-CoA + alpha-D-Glucosamine 1-phosphate <=> CoA + N-Acetyl-alpha-D-glucosamine 1-phosphate (R05332, EC 2.3.1.157). Catalysed by bifunctional UDP-N-acetylglucosamine pyrophosphorylase / glucosamine-1-phosphate N-acetyltransferase: glmU (NUG20_03705).
4) N-Acetyl-alpha-D-glucosamine 1-phosphate => UDP-N-acetyl-alpha-D-glucosamine. UTP + N-Acetyl-alpha-D-glucosamine 1-phosphate <=> Diphosphate + UDP-N-acetyl-alpha-D-glucosamine (R00416, EC 2.7.7.23). Catalysed by bifunctional UDP-N-acetylglucosamine pyrophosphorylase / glucosamine-1-phosphate N-acetyltransferase: glmU.
5) UDP-N-acetyl-alpha-D-glucosamine => UDP-N-acetyl-3-(1-carboxyvinyl)-D-glucosamine. Phosphoenolpyruvate + UDP-N-acetyl-alpha-D-glucosamine <=> UDP-N-acetyl-3-(1-carboxyvinyl)-D-glucosamine + Orthophosphate (R00660, EC 2.5.1.7). Catalysed by UDP-N-acetylglucosamine 1-carboxyvinyltransferase: murA (NUG20_14925).
6) UDP-N-acetyl-3-(1-carboxyvinyl)-D-glucosamine => UDP-N-acetylmuramate. Reaction R03191 or R03192.

[UDP-Glc biosynthesis, Glc => UDP-Glc (module M00549, complete in this genome)]
1) alpha-D-Glucose => alpha-D-Glucose 6-phosphate. Reaction R01786 or R02189.
2) alpha-D-Glucose 6-phosphate <=> D-Glucose 1-phosphate. D-Glucose 1-phosphate <=> alpha-D-Glucose 6-phosphate (R00959, EC 5.4.2.2). Catalysed by phosphomannomutase / phosphoglucomutase: NUG20_19605.
3) D-Glucose 1-phosphate <=> UDP-glucose. UTP + D-Glucose 1-phosphate <=> Diphosphate + UDP-glucose (R00289, EC 2.7.7.9). Catalysed by UTP--glucose-1-phosphate uridylyltransferase: galU (NUG20_11715).

[Further reactions]
  D-Mannose 6-phosphate <=> D-Mannose 1-phosphate (R01818, EC 5.4.2.8). Catalysed by phosphomannomutase / phosphoglucomutase: NUG20_19605.
  UDP-N-acetyl-alpha-D-glucosamine <=> UDP-N-acetyl-D-mannosamine (R00420, EC 5.1.3.14). Catalysed by UDP-N-acetylglucosamine 2-epimerase (non-hydrolysing): wecB (NUG20_04360).
  N-Acetyl-D-glucosamine 6-phosphate => D-Glucosamine 6-phosphate. N-Acetyl-D-glucosamine 6-phosphate + H2O <=> D-Glucosamine 6-phosphate + Acetate (R02059, EC 3.5.1.25). Catalysed by N-acetylglucosamine-6-phosphate deacetylase: nagA (NUG20_17660).
  Chitobiose => N-Acetyl-D-glucosamine. Chitobiose + H2O <=> 2 N-Acetyl-D-glucosamine (R00022, EC 3.2.1.52). Catalysed by beta-N-acetylhexosaminidase: nagZ (NUG20_07350).
  alpha-D-Glucose 6-phosphate <=> beta-D-Fructose 6-phosphate (R02740, EC 5.3.1.9). Catalysed by glucose-6-phosphate isomerase: pgi (NUG20_09795).
  alpha-D-Glucose 6-phosphate <=> D-Fructose 6-phosphate (R13199, EC 5.3.1.9). Catalysed by glucose-6-phosphate isomerase: pgi.

[Modules complete in this genome]
  UDP-Glc biosynthesis, Glc => UDP-Glc (M00549)
  UDP-GlcNAc biosynthesis, prokaryotes, Fru-6P => UDP-GlcNAc (M00909)
  UDP-MurNAc biosynthesis, Fru-6P => UDP-MurNAc (M00995)
  GDP-Man biosynthesis, Fru-6P => GDP-Man (M01000)
